# De Novo Triacylglycerol Biosynthesis TG(18:1(11Z)/18:1(9Z)/22:0) (SMP0066133, PW067143)

Organism: Mus musculus
Category: Metabolite Pathway / Metabolic

## Description
A triglyceride (TG, triacylglycerol, TAG, or triacylglyceride) is an ester derived from glycerol and three fatty acids. Triglycerides are the main constituents of body fat in humans and other animals, as well as vegetable fat. They are also present in the blood to enable the bidirectional transference of adipose fat and blood glucose from the liver, and are a major component of human skin oils (Wikipedia). De novo biosynthesis of triglycerides is also known as the phosphatidic acid pathway, and it is mainly associated with the liver and adipose tissue. All membrane-localized enzymes are coloured dark green in the image. First, dihydroxyacetone phosphate (or glycerone phosphate) from glycolysis is used by the cytosolic enzyme glycerol-3-phosphate dehydrogenase [NAD(+)] to synthesize sn-glycerol 3-phosphate. Second, the mitochondrial outer membrane enzyme glycerol-3-phosphate acyltransferase esterifies an acyl-group to the sn-1 position of sn-glycerol 3-phosphate to form 1-acyl-sn-glycerol 3-phosphate (lysophosphatidic acid or LPA). The next three steps are localized to the endoplasmic reticulum membrane. The enzyme 1-acyl-sn-glycerol-3-phosphate acyltransferase converts LPA into phosphatidic acid (1,2-diacyl-sn-glycerol 3-phosphate) by esterifying an acyl-group to the sn-2 position of the glycerol backbone. Next, magnesium-dependent phosphatidate phosphatase catalyzes the conversion of phosphatidic acid into diacylglycerol. Last, the enzyme diacylglycerol O-acyltransferase synthesizes triacylglycerol from diacylglycerol and a fatty acyl-CoA.

## Steps
1. NADH + Dihydroxyacetone phosphate + Hydrogen Ion => NAD + Glycerol 3-phosphate; enzyme: Glycerol-3-phosphate dehydrogenase [NAD(+)], cytoplasmic (Gpd1)
2. Glycerol 3-phosphate + cis-Vaccenoyl-CoA => Coenzyme A + LPA(18:1(11Z)/0:0); enzyme: Glycerol-3-phosphate acyltransferase 1, mitochondrial (Gpam)
3. Transport: LPA(18:1(11Z)/0:0) [Mitochondrial Outer Membrane] => LPA(18:1(11Z)/0:0) [Endoplasmic Reticulum Membrane]
4. Oleoyl-CoA + LPA(18:1(11Z)/0:0) => Coenzyme A + PA(18:1(11Z)/18:1(9Z)); enzyme: 1-acyl-sn-glycerol-3-phosphate acyltransferase beta (Agpat2)
5. Water + PA(18:1(11Z)/18:1(9Z)) => DG(18:1(11Z)/18:1(9Z)/0:0) + Phosphate; enzyme: Phosphatidate phosphatase LPIN1 (Lpin1)
6. DG(18:1(11Z)/18:1(9Z)/0:0) + Docosanoyl-CoA => Coenzyme A + TG(18:1(11Z)/18:1(9Z)/22:0); enzyme: Diacylglycerol O-acyltransferase 1 (Dgat1)

## Linked pathways
Glycolysis via Dihydroxyacetone phosphate

## Proteins
Diacylglycerol O-acyltransferase 1 (Dgat1, Q9Z2A7); Glycerol-3-phosphate acyltransferase 1, mitochondrial (Gpam, Q61586); Phosphatidate phosphatase LPIN1 (Lpin1, Q91ZP3); 1-acyl-sn-glycerol-3-phosphate acyltransferase beta (Agpat2, Q8K3K7); Glycerol-3-phosphate dehydrogenase [NAD(+)], cytoplasmic (Gpd1, P13707)

## Metabolites
Coenzyme A; DG(18:1(11Z)/18:1(9Z)/0:0); Dihydroxyacetone phosphate; Docosanoyl-CoA; Glycerol 3-phosphate; Hydrogen Ion; LPA(18:1(11Z)/0:0); NAD; NADH; Oleoyl-CoA; PA(18:1(11Z)/18:1(9Z)); Phosphate; TG(18:1(11Z)/18:1(9Z)/22:0); Water; cis-Vaccenoyl-CoA

## References
PMID 8944226, PMID 3027100, PMID 3755721, PMID 3015943, PMID 11792863, PMID 11138012, PMID 16141072